L-tryptophan degradation X (mammalian, via tryptamine) in [Clostridium] innocuum
Subsystem of I46 (AGStecher/OMM12-Resource), a genome-scale metabolic model of [Clostridium] innocuum. It holds 44 reactions and 7 genes.

- H2O + NADP + 2,5-Dioxopentanoate <-> 2 H+ + 2-Oxoglutarate + NADPH in the cytosol. 2,5-dioxopentanoate:NADP+ 5-oxidoreductase (EC 1.2.1.3, 1.1.1.70), encoded by QQR27115_1.
- H2O + NAD + Acetaldehyde -> 2 H+ + NADH + Acetate in the cytosol. Acetaldehyde:NAD+ oxidoreductase (EC 1.2.1.3, 1.1.1.70), encoded by QQR27115_1.
- 2 H+ + NADH + beta-Alanine <-> H2O + NAD + 3-Aminopropanal in the cytosol. 3-aminopropanal:NAD+ oxidoreductase (EC 1.2.1.3, 1.1.1.70), encoded by QQR27115_1.
- H2O + NAD + D-Glyceraldehyde -> 2 H+ + NADH + Glycerate in the cytosol. D-Glyceraldehyde:NAD+ oxidoreductase (EC 1.2.1.3, 1.1.1.70), encoded by QQR27115_1.
- H2O + NADP + 4-Aminobutanal -> 2 H+ + NADPH + GABA in the cytosol. 4-Aminobutyraldehyde:NAD+ oxidoreductase (EC 1.2.1.3, 1.1.1.70), encoded by QQR27115_1.
- H2O + O2 + Tryptamine -> H2O2 + NH3 + Indoleacetaldehyde in the cytosol. Tryptamine:oxygen oxidoreductase(deaminating)(flavin-containing) (EC 1.4.3.4, 1.4.3.9), encoded by QQR24842_1.
- H2O + NAD + Indoleacetaldehyde <-> 2 H+ + NADH + Indoleacetate in the cytosol. Indole-3-acetaldehyde:NAD+ oxidoreductase (EC 1.2.1.3, 1.1.1.70), encoded by QQR27115_1.
- NADP + Tryptophol <-> H+ + NADPH + Indoleacetaldehyde in the cytosol. indole-3-ethanol:NADP+ oxidoreductase (EC 1.1.1.2), encoded by QQR25932_1 or QQR27501_1 or QQR27619_1 or QQR27739_1 or QQR27803_1.
- H2O + O2 + Tyramine -> H2O2 + NH3 + 4-Hydroxyphenylacetaldehyde in the cytosol. Tyramine:oxygen oxidoreductase(deaminating)(flavin-containing) (EC 1.4.3.4, 1.4.3.9), encoded by QQR24842_1.
- H2O + O2 + Aminoacetone -> H2O2 + NH3 + 2-Oxopropanal in the cytosol. Aminoacetone:oxygen oxidoreductase(deaminating)(flavin-containing) (EC 1.4.3.4, 1.4.3.9), encoded by QQR24842_1.
- H2O + NAD + 2-Oxopropanal -> 2 H+ + Pyruvate + NADH in the cytosol. ALDEHYDE DEHYDROGENASE (EC 1.2.1.3, 1.1.1.70), encoded by QQR27115_1.
- H2O + O2 + Arterenol -> H2O2 + NH3 + 3,4-Dihydroxymandelaldehyde in the cytosol. 4-[(1R)-2-Amino-1-hydroxyethyl]-1,2-benzenediol:oxygen oxidoreductase(deaminating)(flavin-containing) (EC 1.4.3.4, 1.4.3.9), encoded by QQR24842_1.
- H2O + NAD + 3,4-Dihydroxymandelaldehyde <-> 2 H+ + NADH + Dihydroxymandelic acid in the cytosol. 3,4-Dihydroxymandelaldehyde:NAD+ oxidoreductase (EC 1.2.1.3, 1.1.1.70), encoded by QQR27115_1.
- H2O + NAD + 4-Aminobutanal -> 2 H+ + NADH + GABA in the cytosol. 4-aminobutanal:NAD+ 1-oxidoreductase (EC 1.2.1.3, 1.1.1.70), encoded by QQR27115_1.
- H2O + O2 + Phenethylamine -> H2O2 + NH3 + alpha-Tolualdehyde in the cytosol. Phenethylamine:oxygen oxidoreductase (deaminating) (EC 1.4.3.4, 1.4.3.9), encoded by QQR24842_1.
- H2O + O2 + Serotonin -> H2O2 + NH3 + 5-Hydroxyindoleacetaldehyde in the cytosol. 5-Hydroxytryptamine:oxygen oxidoreductase(deaminating)(flavin-containing) (EC 1.4.3.4, 1.4.3.9), encoded by QQR24842_1.
- H2O + NAD + 5-Hydroxyindoleacetaldehyde <-> 2 H+ + NADH + 5-Hydroxyindoleacetate in the cytosol. 5-Hydroxyindoleacetaldehyde:NAD+ oxidoreductase (EC 1.2.1.3, 1.1.1.70), encoded by QQR27115_1.
- H2O + O2 + L-Adrenaline -> H2O2 + 3,4-Dihydroxymandelaldehyde + Methanamine in the cytosol. 4-[(1R)-1-Hydroxy-2-(methylamino)ethyl]-1,2-benzenediol:oxygen oxidoreductase(deaminating)(flavin-containing) (EC 1.4.3.4, 1.4.3.9), encoded by QQR24842_1.
- H2O + NAD + 2-Propyn-1-al <-> 2 H+ + NADH + Propynoate in the cytosol. 2-Propyn-1-al:NAD+ oxidoreductase (EC 1.2.1.3, 1.1.1.70), encoded by QQR27115_1.
- 2 H2O + NAD + Glucurone -> 3 H+ + NADH + D-Glucarate in the cytosol. D-Glucuronolactone:NAD+ oxidoreductase (EC 1.2.1.3, 1.1.1.70), encoded by QQR27115_1.
- H2O + NAD + 4-Trimethylammoniobutanal <-> 2 H+ + NADH + gamma-butyrobetaine in the cytosol. 4-Trimethylammoniobutanal:NAD+ 1-oxidoreductase (EC 1.2.1.3, 1.1.1.70), encoded by QQR27115_1.
- H2O + NAD + 3-Oxo-2-methylpropanoate <-> 2 H+ + NADH + Methylmalonate in the cytosol. (S)-Methylmalonate semialdehyde:NAD+ oxidoreductase (EC 1.2.1.3, 1.1.1.70), encoded by QQR27115_1.
- H2O + O2 + N-Acetylputrescine -> H2O2 + NH3 + N4-Acetylaminobutanal in the cytosol. N-Acetylputrescine:oxygen oxidoreductase(deaminating)(flavin-containing) (EC 1.4.3.4, 1.4.3.9), encoded by QQR24842_1.
- H2O + NAD + N4-Acetylaminobutanal <-> 2 H+ + NADH + 4-Acetamidobutanoate in the cytosol. N4-Acetylaminobutanal:NAD+ oxidoreductase (EC 1.2.1.3, 1.1.1.70), encoded by QQR27115_1.
- H2O + NAD + Imidazole acetaldehyde <-> 2 H+ + NADH + 4-Imidazoleacetate in the cytosol. Imidazole acetaldehyde:NAD+ oxidoreductase (EC 1.2.1.3, 1.1.1.70), encoded by QQR27115_1.
- H2O + O2 + Dopamine -> H2O2 + NH3 + Protocatechuatealdehyde in the cytosol. 4-(2-Aminoethyl)-1,2-benzenediol:oxygen oxidoreductase(deaminating)(flavin-containing) (EC 1.4.3.4, 1.4.3.9), encoded by QQR24842_1.
- H2O + NAD + Protocatechuatealdehyde <-> 2 H+ + NADH + Homoprotocatechuate in the cytosol. 3,4-Dihydroxyphenylacetaldehyde:NAD+ oxidoreductase (EC 1.2.1.3, 1.1.1.70), encoded by QQR27115_1.
- H2O + NAD + 3alpha,7alpha-Dihydroxy-5beta-cholestan-26-al <-> 2 H+ + NADH + 3alpha,7alpha-Dihydroxy-5beta-cholestanate in the cytosol. 3alpha,7alpha-Dihydroxy-5beta-cholestan-26-al:NAD+ oxidoreductase (EC 1.2.1.3, 1.1.1.70), encoded by QQR27115_1.
- H2O + O2 + 3-Methylhistamine -> H2O2 + NH3 + Methylimidazoleacetaldehyde in the cytosol. N-Methylhistamine:oxygen oxidoreductase (deaminating) (copper-containing) (EC 1.4.3.4, 1.4.3.9), encoded by QQR24842_1.
- H2O + O2 + 3-Methoxytyramine -> H2O2 + NH3 + 3-Methoxy-4-hydroxyphenylacetaldehyde in the cytosol. 3-Methoxytyramine:oxygen oxidoreductase (deaminating) (copper-containing) (EC 1.4.3.4, 1.4.3.9), encoded by QQR24842_1.
- H2O + O2 + L-Normetanephrine -> H2O2 + NH3 + 3-Methoxy-4-hydroxyphenylglycolaldehyde in the cytosol. L-Normetanephrine:oxygen oxidoreductase (deaminating) (copper-containing) (EC 1.4.3.4, 1.4.3.9), encoded by QQR24842_1.
- H2O + NAD + 3-Methoxy-4-hydroxyphenylglycolaldehyde <-> 2 H+ + NADH + Vanillylmandelic acid in the cytosol. 3-Methoxy-4-hydroxyphenylglycolaldehyde:NAD+ oxidoreductase (EC 1.2.1.3, 1.1.1.70), encoded by QQR27115_1.
- H2O + O2 + L-Metanephrine -> H2O2 + Methanamine + 3-Methoxy-4-hydroxyphenylglycolaldehyde in the cytosol. L-Metanephrine:oxygen oxidoreductase (deaminating) (flavin-containing) (EC 1.4.3.4, 1.4.3.9), encoded by QQR24842_1.
- O2 + 3-Hydroxykynurenamine -> H2O2 + NH3 + Quinoline-4,8-diol in the cytosol. 3-Hydroxykynurenamine:oxygen oxidoreductase(deaminating)(flavin-containing) (EC 1.4.3.4, 1.4.3.9), encoded by QQR24842_1.
- O2 + 5-Hydroxykynurenamine -> H2O2 + NH3 + Quinoline-4,6-diol in the cytosol. 5-Hydroxykynurenamine:oxygen oxidoreductase(deaminating)(flavin-containing) (EC 1.4.3.4, 1.4.3.9), encoded by QQR24842_1.
- H2O + NAD + 2-Chloroethanal <-> 2 H+ + NADH + Chloroacetic acid in the cytosol. Chloroacetaldehyde:NAD+ oxidoreductase (EC 1.2.1.3, 1.1.1.70), encoded by QQR27115_1.
- H2O + NAD + Perillaldehyde <-> 2 H+ + NADH + Perillic acid in the cytosol. Aldehyde:NAD+ oxidoreductase (EC 1.2.1.3, 1.1.1.70), encoded by QQR27115_1.
- H2O + NAD + octanal <-> 2 H+ + NADH + octanoate in the cytosol. 1-octanal dehydrogenase (NAD+) (EC 1.2.1.3, 1.1.1.70), encoded by QQR27115_1.
- H2O + NAD + 1-Octanal <-> 2 H+ + NADH + octanoate in the cytosol. fatty aldehyde dehydrogenase (EC 1.2.1.3, 1.1.1.70), encoded by QQR27115_1.
- H2O + O2 + Didemethylcitalopram -> H2O2 + NH3 + Citalopram aldehyde in the cytosol. didemethylcitalopram:oxygen oxidoreductase(deaminating)(flavin-containing) (EC 1.4.3.4, 1.4.3.9), encoded by QQR24842_1.
- H2O + O2 + Citalopram -> H2O2 + Citalopram aldehyde + (CH3)2NH in the cytosol. Citalopram:oxygen oxidoreductase(deaminating)(flavin-containing) (EC 1.4.3.4, 1.4.3.9), encoded by QQR24842_1.
- H2O + O2 + Demethylcitalopram -> H2O2 + Methanamine + Citalopram aldehyde in the cytosol. Demethylcitalopram:oxygen oxidoreductase(deaminating)(flavin-containing) (EC 1.4.3.4, 1.4.3.9), encoded by QQR24842_1.
- H2O + NADP + Acetaldehyde -> 2 H+ + NADPH + Acetate in the cytosol. aldehyde dehydrogenase, putative / antiquitin, putative (EC 1.2.1.3, 1.1.1.70), encoded by QQR27115_1.
- H2O + NAD + 3-Butyn-1-al <-> 2 H+ + NADH + 3-Butynoate in the cytosol. 3-Butyn-1-al:NAD+ oxidoreductase (EC 1.2.1.3, 1.1.1.70), encoded by QQR27115_1.